A KEGG organism pathway
Organism: Salinimicrobium sp. 3283s (Prokaryotes > Bacteria > Bacteroidota > Salinimicrobium)
Genes are placed on KEGG's reference pathway by orthology. The organism may not use every step.
Only part of this genome's gene assignments is listed here.

Reaction sequence 1 (genes listed for only part of it):
Step 1: D-Fructose 6-phosphate + D-Glyceraldehyde 3-phosphate <=> D-Erythrose 4-phosphate + D-Xylulose 5-phosphate. Reaction R01067.
Step 2: D-Erythrose 4-phosphate + D-Fructose 6-phosphate <=> Sedoheptulose 7-phosphate + D-Glyceraldehyde 3-phosphate. Sedoheptulose 7-phosphate + D-Glyceraldehyde 3-phosphate <=> D-Erythrose 4-phosphate + D-Fructose 6-phosphate (R08575, EC 2.2.1.2). Catalysed by transaldolase: fsa (VS868_03525), fsa (VS868_16130).
Step 3: Sedoheptulose 7-phosphate + D-Glyceraldehyde 3-phosphate <=> D-Ribose 5-phosphate + D-Xylulose 5-phosphate. Reaction R01641.
Step 4: D-Xylulose 5-phosphate <=> D-Ribulose 5-phosphate. D-Ribulose 5-phosphate <=> D-Xylulose 5-phosphate (R01529, EC 5.1.3.1). Catalysed by ribulose-phosphate 3-epimerase: rpe (VS868_02550), rpe (VS868_06315).
Step 5: D-Ribulose 5-phosphate <=> D-Ribose 5-phosphate. D-Ribose 5-phosphate <=> D-Ribulose 5-phosphate (R01056, EC 5.3.1.6). Catalysed by ribose 5-phosphate isomerase B: rpiB (VS868_07135).

Reaction sequence 2:
Step 1: Acetyl-CoA <=> Acetyl phosphate. Acetyl-CoA + Orthophosphate <=> CoA + Acetyl phosphate (R00230, EC 2.3.1.8). Catalysed by phosphate acetyltransferase: pta (VS868_15045).
Step 2: Acetyl phosphate <=> Acetate. ATP + Acetate <=> ADP + Acetyl phosphate (R00315, EC 2.7.2.1). Catalysed by acetate kinase: VS868_15040.

Reaction sequence 3:
Step 1: Phosphoenolpyruvate + CO2 <=> Oxaloacetate. Orthophosphate + Oxaloacetate <=> H2O + Phosphoenolpyruvate + CO2 (R00345, EC 4.1.1.31). Catalysed by phosphoenolpyruvate carboxylase: VS868_16050.
Step 2: Oxaloacetate <=> (S)-Malate. (S)-Malate + NAD+ <=> Oxaloacetate + NADH + H+ (R00342, EC 1.1.1.37). Catalysed by malate dehydrogenase: mdh (VS868_10420).

Reaction sequence 4 (genes listed for only part of it):
Step 1: CO2 + D-Ribulose 1,5-bisphosphate <=> 3-Phospho-D-glycerate. Reaction R00024.
Step 2: 3-Phospho-D-glycerate <=> 3-Phospho-D-glyceroyl phosphate. Reaction R01512.
Step 3: 3-Phospho-D-glyceroyl phosphate <=> D-Glyceraldehyde 3-phosphate. D-Glyceraldehyde 3-phosphate + Orthophosphate + NAD+ <=> 3-Phospho-D-glyceroyl phosphate + NADH + H+ (R01061, EC 1.2.1.12). Catalysed by glyceraldehyde 3-phosphate dehydrogenase (phosphorylating): gap (VS868_10655).
Step 4: D-Glyceraldehyde 3-phosphate <=> Glycerone phosphate (R01015, EC 5.3.1.1). Catalysed by triosephosphate isomerase (TIM): tpiA (VS868_10540).
Step 5: D-Glyceraldehyde 3-phosphate + Glycerone phosphate <=> D-Fructose 1,6-bisphosphate. D-Fructose 1,6-bisphosphate <=> Glycerone phosphate + D-Glyceraldehyde 3-phosphate (R01068, EC 4.1.2.13). Catalysed by fructose-bisphosphate aldolase, class II: fbaA (VS868_02510).
Step 6: D-Fructose 1,6-bisphosphate <=> D-Fructose 6-phosphate. D-Fructose 1,6-bisphosphate + H2O <=> D-Fructose 6-phosphate + Orthophosphate (R00762, EC 3.1.3.11). Catalysed by fructose-1,6-bisphosphatase I: fbp (VS868_06000).
Step 7: D-Fructose 6-phosphate + D-Glyceraldehyde 3-phosphate <=> D-Erythrose 4-phosphate + D-Xylulose 5-phosphate. Reaction R01067.
Step 8: D-Erythrose 4-phosphate + Glycerone phosphate <=> Sedoheptulose 1,7-bisphosphate. Sedoheptulose 1,7-bisphosphate <=> Glycerone phosphate + D-Erythrose 4-phosphate (R01829, EC 4.1.2.13). Catalysed by fructose-bisphosphate aldolase, class II: fbaA.
Step 9: From the product of step 7: D-Erythrose 4-phosphate + D-Fructose 6-phosphate <=> Sedoheptulose 7-phosphate + D-Glyceraldehyde 3-phosphate. Reaction R08575 (fsa), as in step 2 of reaction sequence 1.
Step 10: From the product of step 8: Sedoheptulose 1,7-bisphosphate <=> Sedoheptulose 7-phosphate. Reaction R01845.
Step 11: Sedoheptulose 7-phosphate + D-Glyceraldehyde 3-phosphate <=> D-Ribose 5-phosphate + D-Xylulose 5-phosphate. Reaction R01641.
Step 12: D-Ribose 5-phosphate <=> D-Ribulose 5-phosphate. Reaction R01056 (rpiB), as in step 5 of reaction sequence 1.
Step 13: From the product of step 11: D-Xylulose 5-phosphate <=> D-Ribulose 5-phosphate. Reaction R01529 (rpe), as in step 4 of reaction sequence 1.
Step 14: D-Ribulose 5-phosphate <=> D-Ribulose 1,5-bisphosphate. Reaction R01523.

Reaction sequence 5 (genes listed for only part of it):
Step 1: beta-D-Glucose 6-phosphate <=> D-Glucono-1,5-lactone 6-phosphate. Reaction R02736 or R10907.
Step 2: D-Glucono-1,5-lactone 6-phosphate <=> 6-Phospho-D-gluconate. Reaction R02035.
Step 3: 6-Phospho-D-gluconate <=> D-Ribulose 5-phosphate. Reaction R01528 or R10221.
Step 4: D-Ribulose 5-phosphate <=> D-Xylulose 5-phosphate. Reaction R01529 (rpe), as in step 4 of reaction sequence 1.
Step 5: From the product of step 3: D-Ribulose 5-phosphate <=> D-Ribose 5-phosphate. Reaction R01056 (rpiB), as in step 5 of reaction sequence 1.
Step 6: D-Ribose 5-phosphate + D-Xylulose 5-phosphate <=> Sedoheptulose 7-phosphate + D-Glyceraldehyde 3-phosphate. Reaction R01641.
Step 7: Sedoheptulose 7-phosphate + D-Glyceraldehyde 3-phosphate <=> D-Erythrose 4-phosphate + D-Fructose 6-phosphate. Reaction R08575 (fsa), as in step 2 of reaction sequence 1.
Step 8: D-Erythrose 4-phosphate + D-Xylulose 5-phosphate <=> D-Fructose 6-phosphate + D-Glyceraldehyde 3-phosphate. Reaction R01067.
Step 9: D-Fructose 6-phosphate <=> alpha-D-Glucose 6-phosphate. alpha-D-Glucose 6-phosphate <=> D-Fructose 6-phosphate (R13199, EC 5.3.1.9). Catalysed by glucose-6-phosphate isomerase: pgi (VS868_08400).
Step 10: alpha-D-Glucose 6-phosphate <=> beta-D-Glucose 6-phosphate (R02739, EC 5.3.1.9). Catalysed by glucose-6-phosphate isomerase: pgi.

Further reactions:
Acetyl-CoA <=> Malonyl-CoA. ATP + Acetyl-CoA + HCO3- <=> ADP + Orthophosphate + Malonyl-CoA (R00742, EC 6.4.1.2). Catalysed by acetyl-CoA carboxylase, biotin carboxylase subunit: accC (VS868_07765), accC (VS868_13750); acetyl-CoA carboxylase carboxyl transferase subunit beta: accD (VS868_02515); acetyl-CoA carboxylase biotin carboxyl carrier protein: accB (VS868_07760).
Propanoyl-CoA <=> (S)-Methylmalonyl-CoA. ATP + Propanoyl-CoA + HCO3- <=> ADP + Orthophosphate + (S)-Methylmalonyl-CoA (R01859, EC 6.4.1.3). Catalysed by propionyl-CoA carboxylase beta subunit: VS868_13755.
(S)-Methylmalonyl-CoA <=> (R)-Methylmalonyl-CoA. (R)-Methylmalonyl-CoA <=> (S)-Methylmalonyl-CoA (R02765, EC 5.1.99.1). Catalysed by methylmalonyl-CoA/ethylmalonyl-CoA epimerase: mce (VS868_06660), mce (VS868_07975).
(R)-Methylmalonyl-CoA <=> Succinyl-CoA (R00833, EC 5.4.99.2). Catalysed by methylmalonyl-CoA mutase: VS868_00375.
Succinate <=> Fumarate. Quinone + Succinate <=> Hydroquinone + Fumarate (R02164, EC 1.3.5.1). Catalysed by succinate dehydrogenase cytochrome b subunit: VS868_05860, VS868_07955.
Fumarate <=> (S)-Malate. (S)-Malate <=> Fumarate + H2O (R01082, EC 4.2.1.2). Catalysed by fumarate hydratase, class II: fumC (VS868_01630).
Succinate <=> Succinyl-CoA. ATP + Succinate + CoA <=> ADP + Orthophosphate + Succinyl-CoA (R00405, EC 6.2.1.5). Catalysed by succinyl-CoA synthetase alpha subunit: sucD (VS868_14665); succinyl-CoA synthetase beta subunit: sucC (VS868_13270).
(2S)-Ethylmalonyl-CoA <=> (2R)-Ethylmalonyl-CoA (R09979, EC 5.1.99.1). Catalysed by methylmalonyl-CoA/ethylmalonyl-CoA epimerase: mce.
2-Oxoglutarate <=> L-Glutamate. L-Glutamate + NADP+ + H2O <=> 2-Oxoglutarate + Ammonia + NADPH + H+ (R00248, EC 1.4.1.13, 1.4.1.4). Catalysed by glutamate dehydrogenase (NADP+): gdhA (VS868_08300); glutamate synthase (NADPH) large chain: gltB (VS868_08890).
Glycine <=> L-Serine. 5,10-Methylenetetrahydrofolate + Glycine + H2O <=> Tetrahydrofolate + L-Serine (R00945, EC 2.1.2.1). Catalysed by glycine hydroxymethyltransferase: glyA (VS868_16155).
Hydroxypyruvate <=> D-Glycerate. D-Glycerate + NAD+ <=> Hydroxypyruvate + NADH + H+ (R01388, EC 1.1.1.81). Catalysed by glyoxylate/hydroxypyruvate reductase: VS868_03990.
2-Phospho-D-glycerate <=> Phosphoenolpyruvate. 2-Phospho-D-glycerate <=> Phosphoenolpyruvate + H2O (R00658, EC 4.2.1.11). Catalysed by enolase 1/2/3: eno (VS868_10295).
Acetate <=> Acetyl-CoA. ATP + Acetate + CoA <=> AMP + Diphosphate + Acetyl-CoA (R00235, EC 6.2.1.1). Catalysed by acetyl-CoA synthetase: acs (VS868_14380).
Formate + Tetrahydrofolate <=> 10-Formyltetrahydrofolate. Tetrahydrofolate + Formate + ATP <=> ADP + Orthophosphate + 10-Formyltetrahydrofolate (R00943, EC 6.3.4.3). Catalysed by formate--tetrahydrofolate ligase: VS868_14955.
5,10-Methylenetetrahydrofolate <=> 5-Methyltetrahydrofolate. 5-Methyltetrahydrofolate + NAD+ <=> 5,10-Methylenetetrahydrofolate + NADH + H+ (R07168, EC 1.5.1.54). Catalysed by methylenetetrahydrofolate reductase (NADH): metF (VS868_01040).
(2R)-3-Sulfolactate <=> 3-Sulfopyruvate. (2R)-3-Sulfolactate + NAD+ <=> 3-Sulfopyruvate + NADH + H+ (R07136, EC 1.1.1.37). Catalysed by malate dehydrogenase: mdh.
L-Aspartate <=> 4-Phospho-L-aspartate. ATP + L-Aspartate <=> ADP + 4-Phospho-L-aspartate (R00480, EC 2.7.2.4). Catalysed by aspartate kinase: VS868_15665.
4-Phospho-L-aspartate <=> L-Aspartate 4-semialdehyde. L-Aspartate 4-semialdehyde + Orthophosphate + NADP+ <=> 4-Phospho-L-aspartate + NADPH + H+ (R02291, EC 1.2.1.11). Catalysed by aspartate-semialdehyde dehydrogenase: VS868_07805.
D-Galacturonate <=> D-Tagaturonate (R01983, EC 5.3.1.12). Catalysed by glucuronate isomerase: uxaC (VS868_02225), uxaC (VS868_03450).
D-Fructose 6-phosphate <=> D-Fructose 1,6-bisphosphate. ATP + D-Fructose 6-phosphate <=> ADP + D-Fructose 1,6-bisphosphate (R00756, EC 2.7.1.11). Catalysed by 6-phosphofructokinase 1: pfkA (VS868_13470).
Oxaloacetate <=> Phosphoenolpyruvate. ATP + Oxaloacetate <=> ADP + Phosphoenolpyruvate + CO2 (R00341, EC 4.1.1.49). Catalysed by phosphoenolpyruvate carboxykinase (ATP): pckA (VS868_05425), pckA (VS868_07940).
Sulfate <=> Adenylyl sulfate. ATP + Sulfate <=> Diphosphate + Adenylyl sulfate (R00529, EC 2.7.7.4). Catalysed by sulfate adenylyltransferase subunit 1: VS868_14005; sulfate adenylyltransferase subunit 2: cysD (VS868_13995).
Adenylyl sulfate <=> 3'-Phosphoadenylyl sulfate. ATP + Adenylyl sulfate <=> ADP + 3'-Phosphoadenylyl sulfate (R00509, EC 2.7.1.25). Catalysed by adenylylsulfate kinase: cysC (VS868_13990).
Nitrite <=> Nitric oxide. Nitric oxide + H2O + Ferricytochrome c <=> Nitrite + Ferrocytochrome c + H+ (R00783, EC 1.7.2.1). Catalysed by nitrite reductase (NO-forming): nirK (VS868_09015).
Nitrite <=> Nitric oxide. Nitric oxide + H2O + Oxidized azurin <=> Nitrite + Reduced azurin + H+ (R00785, EC 1.7.2.1). Catalysed by nitrite reductase (NO-forming): nirK.
Acetaldehyde <=> Acetate. Acetaldehyde + NAD+ + H2O <=> Acetate + NADH + H+ (R00710, EC 1.2.1.3). Catalysed by aldehyde dehydrogenase (NAD+): VS868_00265.
Glycolate <=> Glyoxylate. Glycolate + NADP+ <=> Glyoxylate + NADPH + H+ (R00465, EC 1.1.1.79). Catalysed by glyoxylate/hydroxypyruvate reductase: VS868_03990.
Fumarate + Acetoacetate <=> 4-Fumarylacetoacetate. Acetoacetate + Fumarate <=> 4-Fumarylacetoacetate + H2O (R01364, EC 3.7.1.2). Catalysed by fumarylacetoacetase: fahA (VS868_16160).
(S)-Malate <=> Glyoxylate. (S)-Malate + CoA <=> Acetyl-CoA + H2O + Glyoxylate (R00472, EC 2.3.3.9). Catalysed by malate synthase: aceB (VS868_13050).
Pyruvate <=> Phosphoenolpyruvate. ATP + Pyruvate <=> ADP + Phosphoenolpyruvate (R00200, EC 2.7.1.40). Catalysed by pyruvate kinase: pyk (VS868_08045).
Pyruvate <=> Acetyl-CoA. Pyruvate + CoA + NAD+ <=> Acetyl-CoA + CO2 + NADH + H+ (R00209, EC 1.2.1.104). Catalysed by pyruvate dehydrogenase E1 component subunit alpha: pdhA (VS868_09915); dihydrolipoyl dehydrogenase: lpdA (VS868_00895), lpdA (VS868_02030), lpdA (VS868_06290); pyruvate dehydrogenase E2 component (dihydrolipoyllysine-residue acetyltransferase): VS868_09920.
Pyruvate <=> Acetyl-CoA. Acetyl-CoA + Formate <=> CoA + Pyruvate (R00212, EC 2.3.1.54). Catalysed by formate C-acetyltransferase: pflB (VS868_09225).
L-Glutamate <=> L-Glutamine. 2 L-Glutamate + NADP+ <=> L-Glutamine + 2-Oxoglutarate + NADPH + H+ (R00114, EC 1.4.1.13). Catalysed by glutamate synthase (NADPH) large chain: gltB.
2-Oxoglutarate <=> Succinyl-CoA. 2-Oxoglutarate + CoA + NAD+ <=> Succinyl-CoA + CO2 + NADH + H+ (R08549, EC 1.2.1.105). Catalysed by dihydrolipoyl dehydrogenase: lpdA.
L-Glutamate <=> L-Glutamyl-tRNA(Glu). tRNA(Glu) + L-Glutamate + ATP <=> L-Glutamyl-tRNA(Glu) + Diphosphate + AMP (R05578, EC 6.1.1.17). Catalysed by glutamyl-tRNA synthetase: gltX (VS868_07070).
L-Glutamyl-tRNA(Glu) <=> (S)-4-Amino-5-oxopentanoate. L-Glutamyl-tRNA(Glu) + NADPH + H+ <=> (S)-4-Amino-5-oxopentanoate + tRNA(Glu) + NADP+ (R04109, EC 1.2.1.70). Catalysed by glutamyl-tRNA reductase: hemA (VS868_07545).
(S)-4-Amino-5-oxopentanoate <=> 5-Aminolevulinate. 5-Aminolevulinate <=> (S)-4-Amino-5-oxopentanoate (R02272, EC 5.4.3.8). Catalysed by glutamate-1-semialdehyde 2,1-aminomutase: hemL (VS868_04250).
5-Aminolevulinate <=> Porphobilinogen. 2 5-Aminolevulinate <=> Porphobilinogen + 2 H2O (R00036, EC 4.2.1.24). Catalysed by porphobilinogen synthase: hemB (VS868_07505).
Porphobilinogen <=> Hydroxymethylbilane. 4 Porphobilinogen + H2O <=> Hydroxymethylbilane + 4 Ammonia (R00084, EC 2.5.1.61). Catalysed by hydroxymethylbilane synthase: hemC (VS868_07540).
Uroporphyrinogen III <=> Precorrin 2. 2 S-Adenosyl-L-methionine + Uroporphyrinogen III <=> 2 S-Adenosyl-L-homocysteine + Precorrin 2 (R03194, EC 2.1.1.107). Catalysed by uroporphyrin-III C-methyltransferase: cobA (VS868_03920).
3-Phospho-D-glycerate <=> 3-Phosphonooxypyruvate. 3-Phospho-D-glycerate + NAD+ <=> 3-Phosphonooxypyruvate + NADH + H+ (R01513, EC 1.1.1.95). Catalysed by D-3-phosphoglycerate dehydrogenase / 2-oxoglutarate reductase: VS868_15720.
L-Serine <=> O-Acetyl-L-serine. L-Serine + Acetyl-CoA <=> O-Acetyl-L-serine + CoA (R00586, EC 2.3.1.30). Catalysed by serine O-acetyltransferase: epsC (VS868_14840).
L-Serine <=> 5,10-Methylenetetrahydromethanopterin. L-Serine + 5,6,7,8-Tetrahydromethanopterin <=> 5,10-Methylenetetrahydromethanopterin + Glycine + H2O (R09099, EC 2.1.2.1). Catalysed by glycine hydroxymethyltransferase: glyA.
2-Phospho-D-glycerate <=> 3-Phospho-D-glycerate (R01518, EC 5.4.2.12). Catalysed by 2,3-bisphosphoglycerate-independent phosphoglycerate mutase: gpmI (VS868_02355).
alpha-D-Glucose 6-phosphate <=> beta-D-Fructose 6-phosphate (R02740, EC 5.3.1.9). Catalysed by glucose-6-phosphate isomerase: pgi.
L-Aspartate 4-semialdehyde <=> (2S,4S)-4-Hydroxy-2,3,4,5-tetrahydrodipicolinate. L-Aspartate 4-semialdehyde + Pyruvate <=> (2S,4S)-4-Hydroxy-2,3,4,5-tetrahydrodipicolinate + H2O (R10147, EC 4.3.3.7). Catalysed by 4-hydroxy-tetrahydrodipicolinate synthase: dapA (VS868_16325).
3'-Phosphoadenylyl sulfate <=> Adenylyl sulfate. 3'-Phosphoadenylyl sulfate + H2O <=> Adenylyl sulfate + Orthophosphate (R00508, EC 3.1.3.7). Catalysed by 3'(2'), 5'-bisphosphate nucleotidase: cysQ (VS868_13980).
D-Fructose 1-phosphate <=> Glycerone phosphate. D-Fructose 1-phosphate <=> Glycerone phosphate + D-Glyceraldehyde (R02568, EC 4.1.2.13). Catalysed by fructose-bisphosphate aldolase, class II: fbaA.
D-Glucose 1-phosphate <=> alpha-D-Glucose. D-Glucose 1-phosphate + H2O <=> alpha-D-Glucose + Orthophosphate (R00947, EC 3.1.3.10). Catalysed by glucose-1-phosphatase: VS868_16390.
D-Glucuronate <=> D-Fructuronate (R01482, EC 5.3.1.12). Catalysed by glucuronate isomerase: uxaC.
Pyridoxamine <=> Pyridoxal. Pyridoxamine + H2O + Oxygen <=> Pyridoxal + Ammonia + Hydrogen peroxide (R01710, EC 1.4.3.5). Catalysed by pyridoxamine 5'-phosphate oxidase: pdxH (VS868_01795).
Pyridoxine <=> Pyridoxal. Pyridoxine + Oxygen <=> Pyridoxal + Hydrogen peroxide (R01711, EC 1.4.3.5). Catalysed by pyridoxamine 5'-phosphate oxidase: pdxH.
L-Homoserine <=> O-Phospho-L-homoserine. ATP + L-Homoserine <=> ADP + O-Phospho-L-homoserine (R01771, EC 2.7.1.39). Catalysed by homoserine kinase: VS868_09430.
O-Phospho-L-homoserine <=> L-Threonine. O-Phospho-L-homoserine + H2O <=> L-Threonine + Orthophosphate (R01466, EC 4.2.3.1). Catalysed by threonine synthase: thrC (VS868_09425).
LL-2,6-Diaminoheptanedioate <=> meso-2,6-Diaminoheptanedioate (R02735, EC 5.1.1.7). Catalysed by diaminopimelate epimerase: dapF (VS868_00035).
meso-2,6-Diaminoheptanedioate <=> L-Lysine. meso-2,6-Diaminoheptanedioate <=> L-Lysine + CO2 (R00451, EC 4.1.1.20). Catalysed by diaminopimelate decarboxylase: lysA (VS868_13260).
D-Allose 6-phosphate <=> D-Allulose 6-phosphate (R09030, EC 5.3.1.6). Catalysed by ribose 5-phosphate isomerase B: rpiB.
O-Phospho-L-serine <=> 3-Phosphonooxypyruvate. O-Phospho-L-serine + 2-Oxoglutarate <=> 3-Phosphonooxypyruvate + L-Glutamate (R04173, EC 2.6.1.52). Catalysed by phosphoserine aminotransferase: serC (VS868_15715).
2,3,4,5-Tetrahydrodipicolinate <=> (2S,4S)-4-Hydroxy-2,3,4,5-tetrahydrodipicolinate. 2,3,4,5-Tetrahydrodipicolinate + NAD+ + H2O <=> (2S,4S)-4-Hydroxy-2,3,4,5-tetrahydrodipicolinate + NADH + H+ (R04198, EC 1.17.1.8). Catalysed by 4-hydroxy-tetrahydrodipicolinate reductase: dapB (VS868_00405).
2,3,4,5-Tetrahydrodipicolinate <=> (2S,4S)-4-Hydroxy-2,3,4,5-tetrahydrodipicolinate. 2,3,4,5-Tetrahydrodipicolinate + NADP+ + H2O <=> (2S,4S)-4-Hydroxy-2,3,4,5-tetrahydrodipicolinate + NADPH + H+ (R04199, EC 1.17.1.8). Catalysed by 4-hydroxy-tetrahydrodipicolinate reductase: dapB.
Chloroacetaldehyde <=> Chloroacetic acid. Chloroacetaldehyde + NAD+ + H2O <=> Chloroacetic acid + NADH + H+ (R05286, EC 1.2.1.3). Catalysed by aldehyde dehydrogenase (NAD+): VS868_00265.
trans-3-Chloroallyl aldehyde <=> trans-3-Chloroacrylic acid. trans-3-Chloroallyl aldehyde + H2O <=> trans-3-Chloroacrylic acid + 2 H+ (R05237, EC 1.2.1.3). Catalysed by aldehyde dehydrogenase (NAD+): VS868_00265.
cis-3-Chloroallyl aldehyde <=> cis-3-Chloroacrylic acid. cis-3-Chloroallyl aldehyde + H2O <=> cis-3-Chloroacrylic acid + 2 H+ (R05238, EC 1.2.1.3). Catalysed by aldehyde dehydrogenase (NAD+): VS868_00265.

This pathway is Microbial metabolism in diverse environments - Salinimicrobium sp. 3283s.
KEGG pathway sazs01120
Class: Pathway map

Modules complete in this genome:
Pentose phosphate pathway, non-oxidative phase, fructose-6P => ribose-5P (M00007)
Phosphate acetyltransferase-acetate kinase pathway, acetyl-CoA => acetate (M00579)
CAM (Crassulacean acid metabolism), dark (M00168)
